Taurine and hypotaurine metabolism - Acinetobacter baumannii ATCC 17978
KEGG pathway acb00430
Organism: Acinetobacter baumannii ATCC 17978 (Prokaryotes > Bacteria > other Gammaproteobacteria > Acinetobacter)
Genes are placed on KEGG's reference pathway by orthology. The organism may not use every step.
Class: Metabolism > Metabolism of other amino acids

Phosphate acetyltransferase-acetate kinase pathway, acetyl-CoA => acetate (module M00579, complete in this genome)
Step 1: Acetyl-CoA <=> Acetyl phosphate. Acetyl-CoA + Orthophosphate <=> CoA + Acetyl phosphate (R00230, EC 2.3.1.8). Catalysed by phosphate acetyltransferase: A1S_0481.
Step 2: Acetyl phosphate <=> Acetate. ATP + Acetate <=> ADP + Acetyl phosphate (R00315, EC 2.7.2.1). Catalysed by acetate kinase: A1S_0482.

Further reactions
- Taurine => 5-L-Glutamyl-taurine. (5-L-Glutamyl)-peptide + Taurine <=> Peptide + 5-L-Glutamyl-taurine (R01687, EC 2.3.2.2). Catalysed by gamma-glutamyltranspeptidase / glutathione hydrolase: A1S_0910.
- Taurine => Aminoacetaldehyde + Sulfite. Taurine + 2-Oxoglutarate + Oxygen <=> Sulfite + Aminoacetaldehyde + Succinate + CO2 (R05320, EC 1.14.11.17). Catalysed by taurine dioxygenase: A1S_1445.

Modules complete in this genome
- Phosphate acetyltransferase-acetate kinase pathway, acetyl-CoA => acetate (M00579)
